AGORA2 Escherichia coli O104 H4 str 11 02092: Glycine, serine, alanine, and threonine metabolism
Organism: Escherichia coli O104 H4 str 11 02092
23 reactions and 44 genes.

reaction | equation | compartment | EC | gene rule | PMID
Aminoacetone:Oxygen Oxidoreductase (Deaminating) (Flavin-Containing) | ammonioacetone + H2O + O2 -> Hydrogen peroxide + methylglyoxal + Ammonium | cytosol | 1.4.3.21, 1.4.3.4, 1.4.3.6 | BAE64_RS02325 | -
O3-Acetyl-L-serine acetate-lyase (adding 3,4-dihydroxypyridin-1-yl) | 3,4-Dihydroxypyridine + O-Acetyl-L-serine <-> 3-(3,4-Dihydroxypyridin-1-yl)-L-alanine + Acetate + 2 H+ | cytosol | - | WP_001034031.1 or BAE64_RS18315 | -
aspartate kinase, irreversible | L-aspartate + ATP -> 4-Phospho-L-aspartate + ADP | cytosol | - | 1240770.3.1191.peg or 1240770.3.1274.peg or 1240770.3.2060.peg | -
aspartate-semialdehyde dehydrogenase | L-Aspartate 4-semialdehyde + NADP+ + phosphate <-> 4-Phospho-L-aspartate + H+ + NADPH | cytosol | 1.2.1.11 | 1240770.3.4013_2.peg or 1240770.3.5274_2.peg | -
choline dehydrogenase | Choline + NAD+ -> betaine aldehyde + H+ + NADH | cytosol | 1.1.1.-, 1.1.1.1 | BAE64_RS11975 or (BAE64_RS05600 or WP_000737352.1 or BAE64_RS27410 or BAE64_RS02765 or BAE64_RS01350 or WP_001386983.1 or BAE64_RS28285 or WP_000061766.1 or BAE64_RS07920 or BAE64_RS12070) | -
betaine-aldehyde dehydrogenase | betaine aldehyde + H2O + NAD+ -> glycine betaine + 2 H+ + NADH | cytosol | 1.2.1.8 | BAE64_RS11980 | -
betaine-aldehyde dehydrogenase | betaine aldehyde + H2O + NADP+ -> glycine betaine + 2 H+ + NADPH | cytosol | 1.2.1.8 | BAE64_RS11980 | -
homoserine dehydrogenase (NADH) | L-homoserine + NAD+ <-> L-Aspartate 4-semialdehyde + H+ + NADH | cytosol | 1.1.1.3 | 1240770.3.1191_1.peg or 1240770.3.2060_1.peg | -
homoserine dehydrogenase (NADPH) | L-homoserine + NADP+ <-> L-Aspartate 4-semialdehyde + H+ + NADPH | cytosol | 1.1.1.3 | 1240770.3.1191.peg or 1240770.3.2060.peg | -
homoserine kinase | ATP + L-homoserine -> ADP + H+ + O-phosphonato-L-homoserine(2-) | cytosol | 2.7.1.39 | 1240770.3.2061_6.peg | -
Threonine Synthase | H2O + O-phosphonato-L-homoserine(2-) -> phosphate + L-threonine | cytosol | 4.2.3.1 | 1240770.3.2062.peg | -
Threonine aldolase | L-threonine -> Acetaldehyde + Glycine | cytosol | - | 1240770.3.3013.peg | -
glycine-cleavage complex | Glycine + H+ + Lipoylprotein -> S-Aminomethyldihydrolipoylprotein + CO2 | cytosol | 1.4.4.2 | BAE64_RS23245 | -
glycine cleavage complex | S-Aminomethyldihydrolipoylprotein + 5,6,7,8-Tetrahydrofolate -> Dihydrolipolprotein + 5,10-Methylenetetrahydrofolate + Ammonium | cytosol | 2.1.2.10 | (BAE64_RS23250 and BAE64_RS23255) or (BAE64_RS21185 or WP_001028614.1 or WP_000173474.1) | -
glycine-cleavage complex | Dihydrolipolprotein + NAD+ -> H+ + Lipoylprotein + NADH | cytosol | 1.8.1.4 | BAE64_RS10890 or (BAE64_RS23250 and BAE64_RS23245) or (unknown gene and BAE64_RS23250 and unknown gene) | -
Glycine Hydroxymethyltransferase, Reversible | L-serine + 5,6,7,8-Tetrahydrofolate <-> Glycine + H2O + 5,10-Methylenetetrahydrofolate | cytosol | 2.1.2.1 | 1240770.3.4271.peg | -
glycine C-acetyltransferase | Acetyl-CoA + Glycine <-> L-2-amino-3-oxobutanoic acid + CoA | cytosol | 2.3.1.29 | 1240770.3.4825_5.peg or 1240770.3.794_4.peg | -
L-threonine dehydrogenase | NAD+ + L-threonine -> L-2-amino-3-oxobutanoic acid + H+ + NADH | cytosol | 1.1.1.103 | 1240770.3.793.peg | -
L-Threonine Deaminase | L-threonine -> 2-Oxobutanoate + Ammonium | cytosol | 4.3.1.19 | 1240770.3.1013_3.peg or 1240770.3.4966_2.peg | -
O-carbamoyl-L-serine ammonia-lyase (decarboxylating; pyruvate-forming) | H2O + H+ + O-Carbamoyl-L-serine <-> CO2 + 2 Ammonium + Pyruvate | cytosol | - | WP_000626410.1 | -
Phosphoserine Transaminase | 3-phosphonatooxypyruvate(3-) + L-glutamate -> 2-Oxoglutarate + O-Phospho-L-serine | cytosol | 2.6.1.52 | 1240770.3.3051_2.peg | -
Phosphoserine Phosphatase (L-Serine) | H2O + O-Phospho-L-serine -> phosphate + L-serine | cytosol | 3.1.3.3 | 1240770.3.2042_4.peg or 1240770.3.4281_6.peg | -
d_Serine deaminase | D-serine -> Ammonium + Pyruvate | cytosol | 4.3.1.18 | WP_000426433.1 or BAE64_RS20535 | -